Alanine, aspartate and glutamate metabolism - Corynebacterium glutamicum ATCC 13032 (Kyowa Hakko)
KEGG pathway cgl00250
Organism: Corynebacterium glutamicum ATCC 13032 (Kyowa Hakko) (Prokaryotes > Bacteria > Actinomycetota > Corynebacterium)
The steps and any description are KEGG's general ones. This genome's genes are matched to them by orthology.
Class: Metabolism > Amino acid metabolism

[GABA (gamma-Aminobutyrate) shunt (module M00027, partly present)]
(1) L-Glutamate => 4-Aminobutanoate. Reaction R00261. No gene is listed for this step.
(2) 4-Aminobutanoate <=> Succinate semialdehyde. 4-Aminobutanoate + 2-Oxoglutarate <=> Succinate semialdehyde + L-Glutamate (R01648, EC 2.6.1.19). Catalysed by 4-aminobutyrate aminotransferase / (S)-3-amino-2-methylpropionate transaminase / 5-aminovalerate transaminase: Cgl0479.
(3) Succinate semialdehyde => Succinate. Succinate semialdehyde + NAD+ + H2O <=> Succinate + NADH + H+ (R00713, EC 1.2.1.16). Catalysed by succinate-semialdehyde dehydrogenase / glutarate-semialdehyde dehydrogenase: Cgl0051, Cgl0480, Cgl2713. Alternatively: Succinate semialdehyde + NADP+ + H2O <=> Succinate + NADPH + H+ (R00714, EC 1.2.1.16, 1.2.1.79). Catalysed by succinate-semialdehyde dehydrogenase / glutarate-semialdehyde dehydrogenase: Cgl0051, Cgl0480, Cgl2713.

[Further reactions]
  L-Glutamate <=> Ammonia + 2-Oxoglutarate. L-Glutamate + NADP+ + H2O <=> 2-Oxoglutarate + Ammonia + NADPH + H+ (R00248, EC 1.4.1.13, 1.4.1.4). Catalysed by glutamate dehydrogenase (NADP+): Cgl2079; glutamate synthase (NADPH) large chain: Cgl0184; glutamate synthase (NADPH) small chain: Cgl0185.
  L-Glutamine + 2-Oxoglutarate => L-Glutamate. 2 L-Glutamate + NADP+ <=> L-Glutamine + 2-Oxoglutarate + NADPH + H+ (R00114, EC 1.4.1.13). Catalysed by glutamate synthase (NADPH) large chain: Cgl0184; glutamate synthase (NADPH) small chain: Cgl0185.
  L-Glutamate => L-Glutamine. ATP + L-Glutamate + Ammonia <=> ADP + Orthophosphate + L-Glutamine (R00253, EC 6.3.1.2). Catalysed by glutamine synthetase: Cgl2214, Cgl2229.
  L-Glutamine => Ammonia + L-Glutamate. L-Glutamine + H2O <=> L-Glutamate + Ammonia (R00256, EC 3.5.1.2, 6.3.5.5). Catalysed by carbamoyl-phosphate synthase large subunit: Cgl1609; carbamoyl-phosphate synthase small subunit: Cgl1610; phosphoribosylformylglycinamidine synthase subunit PurQ / glutaminase: Cgl2589.
  L-Glutamine => Carbamoyl phosphate. 2 ATP + L-Glutamine + HCO3- + H2O <=> 2 ADP + Orthophosphate + L-Glutamate + Carbamoyl phosphate (R00575, EC 6.3.5.5). Catalysed by carbamoyl-phosphate synthase large subunit: Cgl1609; carbamoyl-phosphate synthase small subunit: Cgl1610.
  L-Glutamine => D-Glucosamine 6-phosphate. L-Glutamine + D-Fructose 6-phosphate <=> L-Glutamate + D-Glucosamine 6-phosphate (R00768, EC 2.6.1.16). Catalysed by glutamine---fructose-6-phosphate transaminase (isomerizing): Cgl2271.
  L-Glutamine => 5-Phosphoribosylamine. 5-Phosphoribosylamine + Diphosphate + L-Glutamate <=> L-Glutamine + 5-Phospho-alpha-D-ribose 1-diphosphate + H2O (R01072, EC 2.4.2.14). Catalysed by amidophosphoribosyltransferase: Cgl2584.
  (S)-1-Pyrroline-5-carboxylate <=> L-Glutamate. (S)-1-Pyrroline-5-carboxylate + NAD+ + 2 H2O <=> L-Glutamate + NADH + H+ (R00707, EC 1.2.1.88). Catalysed by RHH-type transcriptional regulator, proline utilization regulon repressor / proline dehydrogenase / delta 1-pyrroline-5-carboxylate dehydrogenase: Cgl0099.
  (S)-1-Pyrroline-5-carboxylate <=> L-Glutamate. (S)-1-Pyrroline-5-carboxylate + NADP+ + 2 H2O <=> L-Glutamate + NADPH + H+ (R00708, EC 1.2.1.88). Catalysed by RHH-type transcriptional regulator, proline utilization regulon repressor / proline dehydrogenase / delta 1-pyrroline-5-carboxylate dehydrogenase: Cgl0099.
  L-Alanine <=> Pyruvate. L-Alanine + 2-Oxoglutarate <=> Pyruvate + L-Glutamate (R00258, EC 2.6.1.2). Catalysed by alanine-synthesizing transaminase: Cgl2844.
  L-Asparagine => L-Aspartate. L-Asparagine + H2O <=> L-Aspartate + Ammonia (R00485, EC 3.5.1.1). Catalysed by L-asparaginase: Cgl2143.
  L-Aspartate => Fumarate. L-Aspartate <=> Fumarate + Ammonia (R00490, EC 4.3.1.1). Catalysed by aspartate ammonia-lyase: Cgl1503.
  L-Aspartate <=> L-Asparagine. ATP + L-Aspartate + L-Glutamine + H2O <=> AMP + Diphosphate + L-Asparagine + L-Glutamate (R00578, EC 6.3.5.4). Catalysed by asparagine synthase (glutamine-hydrolysing): Cgl2196.
  L-Aspartate => N6-(1,2-Dicarboxyethyl)-AMP. GTP + IMP + L-Aspartate <=> GDP + Orthophosphate + N6-(1,2-Dicarboxyethyl)-AMP (R01135, EC 6.3.4.4). Catalysed by adenylosuccinate synthase: Cgl2766.
  N6-(1,2-Dicarboxyethyl)-AMP => Fumarate. N6-(1,2-Dicarboxyethyl)-AMP <=> Fumarate + AMP (R01083, EC 4.3.2.2). Catalysed by adenylosuccinate lyase: Cgl2598.
  L-Aspartate => N-Carbamoyl-L-aspartate. Carbamoyl phosphate + L-Aspartate <=> Orthophosphate + N-Carbamoyl-L-aspartate (R01397, EC 2.1.3.2). Catalysed by aspartate carbamoyltransferase catalytic subunit: Cgl1612.
  L-Aspartate => N-(L-Arginino)succinate. ATP + L-Citrulline + L-Aspartate <=> AMP + Diphosphate + N-(L-Arginino)succinate (R01954, EC 6.3.4.5). Catalysed by argininosuccinate synthase: Cgl1400.
  N-(L-Arginino)succinate => Fumarate. N-(L-Arginino)succinate <=> Fumarate + L-Arginine (R01086, EC 4.3.2.1). Catalysed by argininosuccinate lyase: Cgl1401.
